Organism: Bos taurus
Category: Metabolic
Propagated by homology from PW041229

Reactions among these elements:
1. Dihydroxyacetone phosphate + NADH => Glycerol 3-phosphate + NAD; enzyme: Glycerol-3-phosphate dehydrogenase [NAD(+)], cytoplasmic (GPD1)
2. Isoeicosanoyl-CoA + Glycerol 3-phosphate => Coenzyme A + LysoPA(i-20:0/0:0); enzyme: Glycerol-3-phosphate acyltransferase (GNPAT)
3. LysoPA(i-20:0/0:0) + Anteisoheneicosanoyl-CoA => Coenzyme A + PA(i-20:0/a-21:0); enzyme: 1-Acyl-sn-glycerol-3-phosphate acyltransferase
4. PA(i-20:0/a-21:0) + Water => DG(i-20:0/a-21:0/0:0) + Phosphate; enzyme: Phosphatidate phosphatase
5. DG(i-20:0/a-21:0/0:0) + Isooctadecanoyl-CoA => TG(i-20:0/a-21:0/i-18:0) + Coenzyme A; enzyme: Diacylglycerol O-acyltransferase

Proteins:
Glycerol-3-phosphate dehydrogenase [NAD(+)], cytoplasmic (GPD1, Q5EA88)

Metabolites:
Anteisoheneicosanoyl-CoA; Coenzyme A; DG(i-20:0/a-21:0/0:0); Dihydroxyacetone phosphate; Glycerol 3-phosphate; Hydrogen Ion; Isoeicosanoyl-CoA; Isooctadecanoyl-CoA; LysoPA(i-20:0/0:0); NAD; NADH; PA(i-20:0/a-21:0); Phosphate; TG(i-20:0/a-21:0/i-18:0); Water

Description:
A triglyceride (TG, triacylglycerol, TAG, or triacylglyceride) is an ester derived from glycerol and three fatty acids. Triglycerides are the main constituents of body fat in humans and other animals, as well as vegetable fat. They are also present in the blood to enable the bidirectional transference of adipose fat and blood glucose from the liver, and are a major component of human skin oils. (Wikipedia) De novo biosynthesis of triglycerides is also known as the phosphatidic acid pathway, and it is mainly associated with the liver and adipose tissue. All membrane-localized enzymes are coloured dark green in the image. First, dihydroxyacetone phosphate (or glycerone phosphate) from glycolysis is used by the cytosolic enzyme glycerol-3-phosphate dehydrogenase [NAD(+)] to synthesize sn-glycerol 3-phosphate. Second, the mitochondrial outer membrane enzyme glycerol-3-phosphate acyltransferase esterifies an acyl-group to the sn-1 position of sn-glycerol 3-phosphate to form 1-acyl-sn-glycerol 3-phosphate (lysophosphatidic acid or LPA). The next three steps are localized to the endoplasmic reticulum membrane. The enzyme 1-acyl-sn-glycerol-3-phosphate acyltransferase converts LPA into phosphatidic acid (1,2-diacyl-sn-glycerol 3-phosphate) by esterifying an acyl-group to the sn-2 position of the glycerol backbone. Next, magnesium-dependent phosphatidate phosphatase catalyzes the conversion of phosphatidic acid into diacylglycerol. Last, the enzyme diacylglycerol O-acyltransferase synthesizes triacylglycerol from diacylglycerol and a fatty acyl-CoA.

Pathway: De Novo Triacylglycerol Biosynthesis TG(i-20:0/a-21:0/i-18:0) (PW165747)